workspaceWorkingMsiModel25Aug (franciscozorrilla/Chalmers-iGEM2018): Inositol phosphate metabolism
Organism: an organism or community that the file does not name
54 reactions.

reaction | equation | compartment | EC | gene rule | PMID
HMR_0663 | m02040c + m02750c -> m00237c + m02173c | several | 3.1.4.11 | - | -
HMR_4308 | m02173c -> m01968c | several | 5.5.1.4 | - | -
HMR_6572 | m01968c -> m00529c | several | 5.5.1.4 | - | -
HMR_6571 | m00529c + m02040c -> m02171c + m02751c | several | 3.1.3.25 | - | -
HMR_6540 | m02040c + m02173c -> m02171c + m02751c | several | 3.1.3.25 | - | -
HMR_6542 | m01371c + m02750c -> m00552c + m01285c | several | 2.7.1.137 | - | -
HMR_6543 | m00552c + m02040c -> m02750c + m02751c | several | 3.1.3.64 | - | -
HMR_6546 | m01371c + m02750c -> m00553c + m01285c | several | 2.7.1.67 | - | -
HMR_6547 | m00553c + m02040c -> m02750c + m02751c | several | 3.1.3.- | - | -
HMR_6579 | m01371c + m02750c -> m00554c + m01285c | several | 2.7.1.68 | - | -
HMR_6554 | m00554c + m01371c -> m01285c + m02736c | several | 2.7.1.149 | - | -
HMR_6575 | m00521c + m01285c <-> m00527c + m01371c | several | 2.7.1.134 | - | -
HMR_6544 | m00552c + m01371c -> m00555c + m01285c | several | 2.7.1.150 | - | -
HMR_6545: HMR 6545 | m00555c + m02040c -> m00552c + m02751c | several | 3.1.3.- | - | -
HMR_8813 | m00552c + m01371c -> m00551c + m01285c | several | 2.7.1.68 | - | -
HMR_6549: 1-Phosphatidyl-1D-Myo-Inositol-3, 4-Bisphosphate 4-Phosphohydrolase | m00551c + m02040c -> m00552c + m02751c | several | 3.1.3.66 | - | -
HMR_8815 | m00552c + m01371c -> m01285c + m02735c | several | 2.7.1.68 | - | -
HMR_6591 | m02040c + m02735c -> m00554c + m02751c | several | 3.1.3.- | - | -
HMR_6583: Phosphatidylinositol-3, 4, 5-Trisphosphate 3-Phosphatase | m00554c + m02040c -> m02750c + m02751c | several | 3.1.3.67 | - | -
HMR_8832 | m02040c + m02750c -> m00240c + m02173c | several | 3.1.4.11 | - | -
HMR_6587 | m00554c + m01371c -> m00555c + m01285c | several | 2.7.1.137 | - | -
HMR_8824 | m00554c + m01371c -> m01285c + m02735c | several | 2.7.1.137 | - | -
HMR_6595: 1-Phosphatidylinositol-4-Phosphate 5-Kinase | m01371c + m02735c -> m01285c + m02734c | several | 2.7.1.68 | - | -
HMR_6556 | m02040c + m02734c -> m02736c + m02751c | several | 3.1.3.67 | - | -
HMR_6552 | m02040c + m02736c -> m00553c + m02751c | several | 3.1.3.36 | - | -
HMR_6548 | m00553c + m01371c -> m00551c + m01285c | several | 2.7.1.154 | - | -
HMR_6550: Phosphatidylinositol-3, 4, 5-Trisphosphate 3-Phosphatase | m00551c + m02040c -> m00553c + m02751c | several | 3.1.3.67 | - | -
HMR_6551 | m00553c + m01371c -> m01285c + m02736c | several | 2.7.1.68 | - | -
HMR_6553 | m02040c + m02736c -> m00554c + m02751c | several | 3.1.3.78 | - | -
HMR_6555 | m01371c + m02736c -> m01285c + m02734c | several | 2.7.1.153 | - | -
HMR_6557 | m02040c + m02734c -> m00551c + m02751c | several | 3.1.3.- | - | -
HMR_6592 | m00551c + m01371c -> m01285c + m02734c | several | 2.7.1.68 | - | -
HMR_6558: Phosphatidylinositol-3, 4, 5-Trisphosphate 3-Phosphatase | m02040c + m02734c -> m02735c + m02751c | several | 3.1.3.67 | - | -
HMR_6559 | m02040c + m02736c -> m00240c + m01718c | several | 3.1.4.11 | - | -
HMR_6560 | m01718c + m02040c -> m00526c + m02751c | several | 3.1.3.56 | - | -
HMR_6561 | m00526c + m02040c -> m00530c + m02751c | several | 3.1.3.57 | - | -
HMR_6562 | m00530c + m02040c -> m02171c + m02751c | several | 3.1.3.25 | - | -
HMR_6563 | m01371c + m01718c -> m00522c + m01285c | several | 2.7.1.127, 2.7.1.151 | - | -
HMR_6564 | m00522c + m02040c -> m01718c + m02751c | several | 3.1.3.62 | - | -
HMR_6573 | m01371c + m01718c -> m00525c + m01285c | several | 2.7.1.151 | - | -
HMR_6574 | m00525c + m01371c -> m00521c + m01285c | several | 2.7.1.151 | - | -
HMR_6576 | m00521c + m01371c -> m01285c + m02492c | several | 2.7.1.158 | - | -
HMR_7652 | m01371c + m02492c -> m01133c + m01285c | several | 2.7.4.21 | - | -
HMR_7654 | m01133c + m02040c -> m02492c + m02751c | several | 2.7.4.21, 3.6.1.52 | - | -
HMR_7656 | m01133c + m01371c -> m00531c + m01285c | several | 2.7.4.24 | - | -
HMR_8835 | m00531c + 2 m02040c -> m00521c + m02751c + m02759c | several | 2.7.4.21 | - | -
HMR_6565 | m00522c + m02040c -> m00524c + m02751c | several | 3.1.3.56, 3.1.3.86 | - | -
HMR_6566 | m00524c + m01371c -> m00522c + m01285c | several | 2.7.1.159 | - | -
HMR_8799 | m00522c + m01371c -> m00521c + m01285c | several | 2.7.1.151 | - | -
HMR_6567 | m00524c + m01371c -> m00523c + m01285c | several | 2.7.1.159 | - | -
HMR_6568 | m00523c + m01371c -> m00521c + m01285c | several | 2.7.1.140, 2.7.1.151 | - | -
HMR_6569 | m00524c + m02040c -> m00528c + m02751c | several | 3.1.3.57 | - | -
HMR_6570 | m00528c + m02040c -> m00529c + m02751c | several | 3.1.3.66 | - | -
HMR_8822 | m00553c + m02040c -> m00240c + m00526c | several | 3.1.4.11 | - | -